Cardiolipin Biosynthesis CL(i-13:0/i-13:0/i-17:0/a-15:0)[rac] (SMP0383095)

Organism: Homo sapiens
Category: Metabolite Pathway / Metabolic

Summary
Cardiolipin (CL) is an important component of the inner mitochondrial membrane where it constitutes about 20% of the total lipid composition. It is essential for the optimal function of numerous enzymes that are involved in mitochondrial energy metabolism (Wikipedia). Cardiolipin biosynthesis occurs mainly in the mitochondria, but there also exists an alternative synthesis route for CDP-diacylglycerol that takes place in the endoplasmic reticulum. This second route may supplement this pathway. All membrane-localized enzymes are coloured dark green in the image. First, dihydroxyacetone phosphate (or glycerone phosphate) from glycolysis is used by the cytosolic enzyme glycerol-3-phosphate dehydrogenase [NAD(+)] to synthesize sn-glycerol 3-phosphate. Second, the mitochondrial outer membrane enzyme glycerol-3-phosphate acyltransferase esterifies an acyl-group to the sn-1 position of sn-glycerol 3-phosphate to form 1-acyl-sn-glycerol 3-phosphate (lysophosphatidic acid or LPA). Third, the enzyme 1-acyl-sn-glycerol-3-phosphate acyltransferase converts LPA into phosphatidic acid (PA or 1,2-diacyl-sn-glycerol 3-phosphate) by esterifying an acyl-group to the sn-2 position of the glycerol backbone. PA is then transferred to the inner mitochondrial membrane to continue cardiolipin synthesis. Fourth, magnesium-dependent phosphatidate cytidylyltransferase catalyzes the conversion of PA into CDP-diacylglycerol. Fifth, CDP-diacylglycerol--glycerol-3-phosphate 3-phosphatidyltransferase synthesizes phosphatidylglycerophosphate (PGP). Sixth, phosphatidylglycerophosphatase and protein-tyrosine phosphatase dephosphorylates PGP to form phosphatidylglycerol (PG). Last, cardiolipin synthase catalyzes the synthesis of cardiolipin by transferring a phosphatidyl group from a second CDP-diacylglycerol to PG. It requires a divalent metal cation cofactor.

Reactions among these elements
1. Dihydroxyacetone phosphate + NADH => Glycerol 3-phosphate + NAD; enzyme: Glycerol-3-phosphate dehydrogenase [NAD(+)], cytoplasmic (GPD1)
2. Isotridecanoyl-CoA + Glycerol 3-phosphate => Coenzyme A + LysoPA(i-13:0/0:0); enzyme: Glycerol-3-phosphate acyltransferase (GPAM)
3. LysoPA(i-13:0/0:0) + Isotridecanoyl-CoA => PA(i-13:0/i-13:0) + Coenzyme A; enzyme: 1-Acyl-sn-glycerol-3-phosphate acyltransferase epsilon (AGPAT5)
4. Cytidine triphosphate + PA(i-13:0/i-13:0) => Pyrophosphate + CDP-DG(i-13:0/i-13:0); enzyme: Phosphatidate cytidylyltransferase 2 (CDS2)
5. CDP-DG(i-13:0/i-13:0) + Glycerol 3-phosphate => PGP(i-13:0/i-13:0) + Cytidine monophosphate; enzyme: CDP-diacylglycerol--glycerol-3-phosphate 3-phosphatidyltransferase, mitochondrial (PGS1)

Proteins
Glycerol-3-phosphate dehydrogenase [NAD(+)], cytoplasmic (GPD1, P21695); 1-Acyl-sn-glycerol-3-phosphate acyltransferase epsilon (AGPAT5, Q9NUQ2); Phosphatidate cytidylyltransferase 2 (CDS2, O95674); CDP-diacylglycerol--glycerol-3-phosphate 3-phosphatidyltransferase, mitochondrial (PGS1, Q32NB8); Phosphatidylglycerophosphatase and protein-tyrosine phosphatase 1 (PTPMT1, Q8WUK0); Cardiolipin synthase (CRLS1, Q9UJA2); Glycerol-3-phosphate acyltransferase

Genes in the diagram
GPAM

Metabolites
CDP-DG(i-13:0/i-13:0); CDP-DG(i-17:0/a-15:0); Coenzyme A; Cytidine monophosphate; Cytidine triphosphate; Dihydroxyacetone phosphate; Glycerol 3-phosphate; Hydrogen Ion; Isotridecanoyl-CoA; LysoPA(i-13:0/0:0); NAD; NADH; PA(i-13:0/i-13:0); PG(16:0/16:0); PGP(i-13:0/i-13:0); Phosphate; Pyrophosphate; Water

References
PMID 16678169, PMID 21173190, PMID 22409430, PMID 16460752, PMID 24549054, PMID 7772607, PMID 14702039, PMID 17974005